AGORA2 Staphylococcus aureus subsp aureus USA300 TCH1516: Butanoate metabolism
Organism: Staphylococcus aureus subsp aureus USA300 TCH1516
5 reactions and 4 genes.

- (S)-2-Acetolactate + H+ → (R)-Acetoin + CO2 in the cytosol. acetolactate decarboxylase (EC 4.1.1.5), encoded by USA300HOU_RS14095 or USA300HOU_RS11960.
- (R)-Acetoin + CoA + NAD+ ⇌ Acetaldehyde + Acetyl-CoA + H+ + NADH in the cytosol. acetoin dehydrogenase complex (EC 2.3.1.190), no gene assigned.
- R R 2 3 Butanediol + NAD+ ⇌ (R)-Acetoin + H+ + NADH in the cytosol. R R butanediol dehydrogenase (EC 1.1.1.4), encoded by USA300HOU_RS00665.
- crotonoyl-CoA(4-) + H+ + NADH ⇌ Butanoyl-CoA + NAD+ in the cytosol. acyl-CoA dehydrogenase (butanoyl-CoA) (EC 1.3.8.1), encoded by USA300HOU_RS12370.
- H+ + trans-Hex-2-enoyl-CoA + NADH ⇌ Hexanoyl-CoA (n-C6:0CoA) + NAD+ in the cytosol. acyl-CoA dehydrogenase (hexanoyl-CoA) (EC 1.3.8.1), encoded by USA300HOU_RS12370.

Genes: USA300HOU_RS14095, USA300HOU_RS11960, USA300HOU_RS12370, USA300HOU_RS00665